v4.1.2 (Halion1/dFBA-Y.lipo): Pyrimidine metabolism
Organism: Yarrowia lipolytica
77 reactions and 29 genes.

1. ATPase, cytosolic, EC 3.6.1.5, 3.6.3.6
   ATP [cytoplasm] + H2O [cytoplasm] -> ADP [cytoplasm] + H+ [extracellular] + phosphate [cytoplasm]
   Genes: YALI0B22066g
   Evidence: PMID 10409709
   Note: Reaction included due to orthology and bidirectional BLAST with S. cerevisiae gene, added by getModelFromHomology, manual curated grRules

2. carbamoyl-phosphate synthase (glutamine-hydrolysing), EC 2.1.3.2, 6.3.5.5
   2 ATP + bicarbonate + H2O + L-glutamine -> 2 ADP + carbamoyl phosphate + 2 H+ + L-glutamate + phosphate  (cytoplasm)
   Genes: YALI0E09493g or (YALI0C23969g and YALI0D07370g)
   Note: Reaction included due to orthology and bidirectional BLAST with S. cerevisiae gene, added by getModelFromHomology, manual curated grRules

3. aspartate carbamoyltransferase, EC 2.1.3.2, 6.3.5.5
   carbamoyl phosphate + L-aspartate -> H+ + N-carbamoyl-L-aspartate + phosphate  (cytoplasm)
   Genes: YALI0C23969g or YALI0D07370g or YALI0E09493g
   Note: Reaction included due to bidirectional BLAST with S. cerevisiae gene, added by getModelFromHomology

4. dihydroorotase, EC 3.5.2.3
   (S)-dihydroorotate + H2O <-> H+ + N-carbamoyl-L-aspartate  (cytoplasm)
   Genes: YALI0F22781g
   Evidence: PMID 2897615
   Note: Reaction included due to orthology and bidirectional BLAST with S. cerevisiae gene, added by getModelFromHomology

5. cytidine deaminase, EC 3.5.4.5
   cytidine + H+ + H2O -> ammonium + uridine  (cytoplasm)
   Genes: YALI0D17072g
   Note: Reaction included due to orthology with S. cerevisiae gene, added by getModelFromHomology

6. uridine kinase (ATP:uridine), EC 2.7.1.48
   ATP + uridine -> ADP + H+ + UMP  (cytoplasm)
   Genes: YALI0E31009g
   Note: Reaction included due to orthology and bidirectional BLAST with S. cerevisiae gene, added by getModelFromHomology

7. UMP kinase, EC 2.7.4.14
   ATP + UMP -> ADP + UDP  (cytoplasm)
   Genes: YALI0F09339g
   Note: Reaction included due to orthology and bidirectional BLAST with S. cerevisiae gene, added by getModelFromHomology

8. UTP:uridine 5'-phosphotransferase, EC 2.7.1.48
   uridine + UTP <-> H+ + UDP + UMP  (cytoplasm)
   Genes: YALI0E31009g
   Note: Reaction curated by previous model reconstruction (iNL895, iYL619_PCP, etc.)

9. ITP:uridine 5'-phosphotransferase, EC 2.7.1.48
   ITP + uridine <-> H+ + IDP + UMP  (cytoplasm)
   Genes: YALI0E31009g
   Note: Reaction curated by previous model reconstruction (iNL895, iYL619_PCP, etc.)

10. nucleoside diphosphatase, EC 3.6.1.5
   H2O + IDP -> H+ + IMP + phosphate  (cytoplasm)
   Genes: YALI0C19712g
   Note: Reaction included due to orthology and bidirectional BLAST with S. cerevisiae gene, added by getModelFromHomology

11. nucleoside diphosphate kinase, EC 2.7.4.6
   ATP + IDP -> ADP + ITP  (cytoplasm)
   Genes: YALI0F09229g
   Note: Reaction included due to orthology with S. cerevisiae gene, added by getModelFromHomology

12. nucleoside triphosphatase, EC 3.6.1.5
   H2O + ITP -> H+ + IDP + phosphate  (cytoplasm)
   Genes: YALI0C19712g
   Note: Reaction included due to orthology and bidirectional BLAST with S. cerevisiae gene, added by getModelFromHomology

13. ITP:cytidine 5'-phosphotransferase, EC 2.7.1.48
   cytidine + ITP <-> CMP + H+ + IDP  (cytoplasm)
   Genes: YALI0E31009g
   Note: Reaction curated by previous model reconstruction (iNL895, iYL619_PCP, etc.)

14. dATP:uridine 5'-phosphotransferase, EC 2.7.1.48
   dATP + uridine <-> dADP + H+ + UMP  (cytoplasm)
   Genes: YALI0E31009g
   Note: Reaction curated by previous model reconstruction (iNL895, iYL619_PCP, etc.)

15. nucleoside diphosphate kinase, EC 2.7.4.6
   ATP + dADP -> ADP + dATP  (cytoplasm)
   Genes: YALI0F09229g
   Note: Reaction included due to orthology with S. cerevisiae gene, added by getModelFromHomology

16. dATP:cytidine 5'-phosphotransferase, EC 2.7.1.48
   cytidine + dATP <-> CMP + dADP + H+  (cytoplasm)
   Genes: YALI0E31009g
   Note: Reaction curated by previous model reconstruction (iNL895, iYL619_PCP, etc.)

17. dGTP:uridine 5'-phosphotransferase, EC 2.7.1.48
   dGTP + uridine <-> dGDP + H+ + UMP  (cytoplasm)
   Genes: YALI0E31009g
   Note: Reaction curated by previous model reconstruction (iNL895, iYL619_PCP, etc.)

18. nucleoside diphosphate kinase, EC 2.7.4.6
   ATP + dGDP -> ADP + dGTP  (cytoplasm)
   Genes: YALI0F09229g
   Note: Reaction included due to orthology with S. cerevisiae gene, added by getModelFromHomology

19. dGTP:cytidine 5'-phosphotransferase, EC 2.7.1.48
   cytidine + dGTP <-> CMP + dGDP + H+  (cytoplasm)
   Genes: YALI0E31009g
   Note: Reaction curated by previous model reconstruction (iNL895, iYL619_PCP, etc.)

20. dTTP:uridine 5'-phosphotransferase, EC 2.7.1.48
   dTTP + uridine <-> dTDP + H+ + UMP  (cytoplasm)
   Genes: YALI0E31009g
   Note: Reaction curated by previous model reconstruction (iNL895, iYL619_PCP, etc.)

21. nucleoside diphosphate kinase, EC 2.7.4.6
   ATP + dTDP -> ADP + dTTP  (cytoplasm)
   Genes: YALI0F09229g
   Note: Reaction included due to orthology with S. cerevisiae gene, added by getModelFromHomology

22. dTTP:cytidine 5'-phosphotransferase, EC 2.7.1.48
   cytidine + dTTP <-> CMP + dTDP + H+  (cytoplasm)
   Genes: YALI0E31009g
   Note: Reaction curated by previous model reconstruction (iNL895, iYL619_PCP, etc.)

23. dTDP phosphohydrolase, EC 3.6.1.5
   dTDP + H2O -> dTMP + H+ + phosphate  (cytoplasm)
   Genes: YALI0C19712g
   Note: Reaction included from KEGG

24. dTMP kinase, EC 2.7.4.9
   ATP + dTMP -> ADP + dTDP  (cytoplasm)
   Genes: YALI0C13354g
   Note: Reaction included due to orthology and bidirectional BLAST with S. cerevisiae gene, added by getModelFromHomology

25. dTTP nucleotidohydrolase, EC 3.6.1.5
   dTTP + H2O -> dTDP + H+ + phosphate  (cytoplasm)
   Genes: YALI0C19712g
   Note: Reaction included from KEGG

26. dCTP:uridine 5'-phosphotransferase, EC 2.7.1.48
   dCTP + uridine <-> dCDP + H+ + UMP  (cytoplasm)
   Genes: YALI0E31009g
   Note: Reaction curated by previous model reconstruction (iNL895, iYL619_PCP, etc.)

27. nucleoside diphosphate kinase, EC 2.7.4.6
   ATP + dCDP -> ADP + dCTP  (cytoplasm)
   Genes: YALI0F09229g
   Note: Reaction included due to orthology with S. cerevisiae gene, added by getModelFromHomology

28. dCTP deaminase, EC 3.5.4.12
   dCTP + H+ + H2O -> ammonium + dUTP  (cytoplasm)
   Genes: YALI0C23210g
   Note: Reaction included due to orthology and bidirectional BLAST with S. cerevisiae gene, added by getModelFromHomology

29. dUTP diphosphatase, EC 3.6.1.23
   dUTP + H2O -> diphosphate + dUMP + H+  (cytoplasm)
   Genes: YALI0F19448g
   Note: Reaction included due to orthology with S. cerevisiae gene, added by getModelFromHomology

30. dCMP deaminase, EC 3.5.4.12
   dCMP + H+ + H2O <-> ammonium + dUMP  (cytoplasm)
   Genes: YALI0C23210g
   Note: Reaction included due to orthology and bidirectional BLAST with S. cerevisiae gene, added by getModelFromHomology

31. thymidylate synthase, EC 2.1.1.45
   5,10-methylenetetrahydrofolate + dUMP -> dihydrofolic acid + dTMP  (cytoplasm)
   Genes: YALI0C10901g
   Note: Reaction included due to orthology and bidirectional BLAST with S. cerevisiae gene, added by getModelFromHomology

32. uridylate kinase (dUMP), EC 2.7.4.14
   ATP + dUMP -> ADP + dUDP  (cytoplasm)
   Genes: YALI0F09339g
   Note: Reaction included due to orthology and bidirectional BLAST with S. cerevisiae gene, added by getModelFromHomology

33. nucleoside diphosphate kinase, EC 2.7.4.6
   ATP + dUDP <-> ADP + dUTP  (cytoplasm)
   Genes: YALI0F09229g
   Note: Reaction included due to orthology with S. cerevisiae gene, added by getModelFromHomology

34. dUTP:uridine 5'-phosphotransferase, EC 2.7.1.48
   dUTP + uridine <-> dUDP + H+ + UMP  (cytoplasm)
   Genes: YALI0E31009g
   Note: Reaction curated by previous model reconstruction (iNL895, iYL619_PCP, etc.)

35. dUTP:cytidine 5'-phosphotransferase, EC 2.7.1.48
   cytidine + dUTP <-> CMP + dUDP + H+  (cytoplasm)
   Genes: YALI0E31009g
   Note: Reaction curated by previous model reconstruction (iNL895, iYL619_PCP, etc.)

36. dCTP:cytidine 5'-phosphotransferase, EC 2.7.1.48
   cytidine + dCTP <-> CMP + dCDP + H+  (cytoplasm)
   Genes: YALI0E31009g
   Note: Reaction curated by previous model reconstruction (iNL895, iYL619_PCP, etc.)

37. uridine kinase (GTP:uridine), EC 2.7.1.48
   GTP + uridine -> GDP + H+ + UMP  (cytoplasm)
   Genes: YALI0E31009g
   Note: Reaction included due to orthology and bidirectional BLAST with S. cerevisiae gene, added by getModelFromHomology

38. uridine hydrolase, EC 3.2.2.3
   H2O + uridine -> D-ribose + uracil  (cytoplasm)
   Genes: YALI0F03597g
   Evidence: PMID 23670538
   Note: Reaction included due to orthology and bidirectional BLAST with S. cerevisiae gene, added by getModelFromHomology

39. uracil phosphoribosyltransferase, EC 2.4.2.9
   PRPP + uracil -> diphosphate + UMP  (cytoplasm)
   Genes: YALI0F31273g
   Note: Reaction included due to orthology and bidirectional BLAST with S. cerevisiae gene, added by getModelFromHomology

40. cytidine kinase (GTP), EC 2.7.1.48
   cytidine + GTP -> CMP + GDP + H+  (cytoplasm)
   Genes: YALI0E31009g
   Note: Reaction included due to orthology and bidirectional BLAST with S. cerevisiae gene, added by getModelFromHomology

41. cytosine deaminase, EC 3.5.4.1
   cytosine + H+ + H2O -> ammonium + uracil  (cytoplasm)
   Genes: YALI0F22517g
   Note: Reaction included due to orthology with S. cerevisiae gene, added by getModelFromHomology

42. deoxycytidine deaminase, EC 3.5.4.5
   deoxycytidine + H+ + H2O -> 2'-deoxyuridine + ammonium  (cytoplasm)
   Genes: YALI0D17072g
   Note: Reaction included due to orthology with S. cerevisiae gene, added by getModelFromHomology

43. dihydoorotic acid dehydrogenase, EC 1.3.98.1
   (S)-dihydroorotate + fumarate -> orotate + succinate  (cytoplasm)
   Genes: YALI0D18920g
   Evidence: PMID 1409592
   Note: Identified by MENECO to produce biomass components

44. orotate phosphoribosyltransferase, EC 2.4.2.10
   diphosphate + orotidine 5'-(dihydrogen phosphate) <-> orotate + PRPP  (cytoplasm)
   Genes: YALI0F21527g
   Note: Reaction included due to orthology and bidirectional BLAST with S. cerevisiae gene, added by getModelFromHomology

45. L-allo-threonine dehydrogenase, EC 1.1.1.381
   L-allothreonine + NADP(+) <-> H+ + L-2-amino-3-oxobutanoate + NADPH  (cytoplasm)
   Genes: YALI0C07414g
   Evidence: PMID 12535615
   Note: Reaction included due to orthology and bidirectional BLAST with S. cerevisiae gene, added by getModelFromHomology

46. L-serine dehydrogenase, EC 1.1.1.381
   L-serine + NADP(+) -> H+ + L-alpha-formylglycine + NADPH  (cytoplasm)
   Genes: YALI0C07414g
   Evidence: PMID 12535615
   Note: Reaction included due to orthology and bidirectional BLAST with S. cerevisiae gene, added by getModelFromHomology

47. nucleoside diphosphatase, EC 3.6.1.5
   ADP + H2O -> AMP + H+ + phosphate  (cytoplasm)
   Genes: YALI0C19712g
   Evidence: PMID 10409709
   Note: Reaction included due to orthology and bidirectional BLAST with S. cerevisiae gene, added by getModelFromHomology

48. nucleoside diphosphatase, EC 3.6.1.5
   GDP + H2O -> GMP + H+ + phosphate  (cytoplasm)
   Genes: YALI0C19712g
   Evidence: PMID 10409709
   Note: Reaction included due to orthology and bidirectional BLAST with S. cerevisiae gene, added by getModelFromHomology

49. nucleoside diphosphatase, EC 3.6.1.5
   H2O + UDP -> H+ + phosphate + UMP  (cytoplasm)
   Genes: YALI0C19712g
   Evidence: PMID 10409709
   Note: Reaction included due to orthology and bidirectional BLAST with S. cerevisiae gene, added by getModelFromHomology

50. nucleoside diphosphate kinase, EC 2.7.4.6
   ATP + GDP -> ADP + GTP  (cytoplasm)
   Genes: YALI0F09229g
   Note: Reaction included due to orthology with S. cerevisiae gene, added by getModelFromHomology

51. nucleoside diphosphate kinase, EC 2.7.4.6
   ATP + dIDP <-> ADP + dITP  (cytoplasm)
   Genes: YALI0F09229g
   Note: Reaction included due to orthology with S. cerevisiae gene, added by getModelFromHomology

52. nucleoside triphosphatase, EC 3.6.1.5
   GTP + H2O -> GDP + H+ + phosphate  (cytoplasm)
   Genes: YALI0C19712g
   Evidence: PMID 10409709
   Note: Reaction included due to orthology and bidirectional BLAST with S. cerevisiae gene, added by getModelFromHomology

53. nucleoside-diphosphate kinase (ATP:UDP), EC 2.7.4.6
   ATP + UDP -> ADP + UTP  (cytoplasm)
   Genes: YALI0F09229g
   Note: Reaction included due to orthology with S. cerevisiae gene, added by getModelFromHomology

54. CTP synthase (glutamine), EC 6.3.4.2
   ATP + H2O + L-glutamine + UTP -> ADP + CTP + 2 H+ + L-glutamate + phosphate  (cytoplasm)
   Genes: YALI0B05368g
   Note: Reaction included due to orthology and bidirectional BLAST with S. cerevisiae gene, added by getModelFromHomology

55. nucleoside triphosphatase, EC 3.6.1.5
   CTP + H2O -> CDP + H+ + phosphate  (cytoplasm)
   Genes: YALI0C19712g
   Note: Reaction included due to orthology and bidirectional BLAST with S. cerevisiae gene, added by getModelFromHomology

56. nucleoside diphosphatase, EC 3.6.1.5
   CDP + H2O -> CMP + H+ + phosphate  (cytoplasm)
   Genes: YALI0C19712g
   Note: Reaction included due to orthology and bidirectional BLAST with S. cerevisiae gene, added by getModelFromHomology

57. nucleoside diphosphate kinase, EC 2.7.4.6
   ATP + CDP -> ADP + CTP  (cytoplasm)
   Genes: YALI0F09229g
   Note: Reaction included due to orthology with S. cerevisiae gene, added by getModelFromHomology

58. ribonucleotide reductase, EC 1.17.4.1
   CDP + TRX1 -> dCDP + H2O + TRX1 disulphide  (cytoplasm)
   Genes: YALI0B03630g or YALI0D03333g or YALI0F31735g

59. CTP synthase (NH3), EC 6.3.4.2
   ammonium + ATP + UTP -> ADP + CTP + 2 H+ + phosphate  (cytoplasm)
   Genes: YALI0B05368g
   Note: Reaction included due to orthology and bidirectional BLAST with S. cerevisiae gene, added by getModelFromHomology

60. nucleoside triphosphatase, EC 3.6.1.5
   H2O + UTP -> H+ + phosphate + UDP  (cytoplasm)
   Genes: YALI0C19712g
   Evidence: PMID 10409709
   Note: Reaction included due to orthology and bidirectional BLAST with S. cerevisiae gene, added by getModelFromHomology

61. UTP:cytidine 5'-phosphotransferase, EC 2.7.1.48
   cytidine + UTP <-> CMP + H+ + UDP  (cytoplasm)
   Genes: YALI0E31009g
   Note: Reaction curated by previous model reconstruction (iNL895, iYL619_PCP, etc.)

62. Uridine triphosphate pyrophosphohydrolase, EC 3.6.1.19
   H2O + UTP -> diphosphate + H+ + UMP  (cytoplasm)
   Genes: YALI0B22924g
   Note: Reaction included from KEGG

63. orotidine-5'-phosphate decarboxylase, EC 4.1.1.23
   H+ + orotidine 5'-(dihydrogen phosphate) -> CO2 + UMP  (cytoplasm)
   Genes: YALI0E26741g
   Note: Identified by MENECO to produce biomass components

64. purine-nucleoside phosphorylase, EC 2.4.2.1, 2.4.2.28, 3.2.2.3
   nicotinamide ribose + phosphate -> alpha-D-ribose 1-phosphate + H+ + nicotinamide  (cytoplasm)
   Genes: YALI0F03597g and YALI0B13420g and YALI0F30129g
   Evidence: PMID 17482543
   Note: Reaction included due to orthology and bidirectional BLAST with S. cerevisiae gene, added by getModelFromHomology

65. guanosine phosphorylase, EC 2.4.2.1
   guanosine + phosphate <-> alpha-D-ribose 1-phosphate + guanine  (cytoplasm)
   Genes: YALI0F30129g
   Evidence: PMID 23670538
   Note: Reaction included due to orthology and bidirectional BLAST with S. cerevisiae gene, added by getModelFromHomology

66. inosine phosphorylase, EC 2.4.2.1
   inosine + phosphate <-> alpha-D-ribose 1-phosphate + hypoxanthine  (cytoplasm)
   Genes: YALI0F30129g
   Evidence: PMID 23670538
   Note: Reaction included due to orthology and bidirectional BLAST with S. cerevisiae gene, added by getModelFromHomology

67. guanosine phosphorylase, EC 2.4.2.1
   guanosine + phosphate <-> alpha-D-ribose 1-phosphate + guanine  (mitochondrion)
   Genes: YALI0F30129g
   Evidence: PMID 23670538
   Note: Reaction included due to orthology and bidirectional BLAST with S. cerevisiae gene, added by getModelFromHomology

68. ribonucleotide reductase, EC 1.17.4.1
   ADP + TRX1 -> dADP + H2O + TRX1 disulphide  (cytoplasm)
   Genes: YALI0B03630g or YALI0D03333g or YALI0F31735g

69. ribonucleotide reductase, EC 1.17.4.1
   ADP + TRX1 -> dADP + H2O + TRX1 disulphide  (nucleus)
   Genes: YALI0B03630g or YALI0D03333g or YALI0F31735g

70. ribonucleotide reductase, EC 1.17.4.1
   CDP + TRX1 -> dCDP + H2O + TRX1 disulphide  (nucleus)
   Genes: YALI0B03630g or YALI0D03333g or YALI0F31735g

71. ribonucleotide reductase, EC 1.17.4.1
   GDP + TRX1 -> dGDP + H2O + TRX1 disulphide  (cytoplasm)
   Genes: YALI0B03630g or YALI0D03333g or YALI0F31735g

72. ribonucleotide reductase, EC 1.17.4.1
   GDP + TRX1 -> dGDP + H2O + TRX1 disulphide  (nucleus)
   Genes: YALI0B03630g or YALI0D03333g or YALI0F31735g

73. UMP kinase, EC 2.7.4.14
   ATP + UMP -> ADP + UDP  (nucleus)
   Genes: YALI0F09339g
   Note: Reaction included due to orthology and bidirectional BLAST with S. cerevisiae gene, added by getModelFromHomology

74. uridylate kinase (dUMP), EC 2.7.4.14
   ATP + dUMP -> ADP + dUDP  (nucleus)
   Genes: YALI0F09339g
   Note: Reaction included due to orthology and bidirectional BLAST with S. cerevisiae gene, added by getModelFromHomology

75. ribonucleotide reductase, EC 1.17.4.1
   UDP + TRX1 -> dUDP + H2O + TRX1-disulphide  (cytoplasm)
   Genes: YALI0F31735g or (YALI0B03630g and YALI0F01496g)
   Note: Reaction curated by previous model reconstruction (iNL895, iYL619_PCP, etc.)

76. ribonucleotide reductase, EC 1.17.4.1
   UDP [nucleus] + TRX1 [nucleus] -> dUDP [nucleus] + H2O [cytoplasm] + TRX1-disulphide [nucleus]
   Genes: YALI0F31735g or (YALI0B03630g and YALI0F01496g)
   Note: Reaction curated by previous model reconstruction (iNL895, iYL619_PCP, etc.)

77. ATP:cytidine 5'-phosphotransferase, EC 2.7.1.48
   ATP + cytidine <-> ADP + CMP + H+  (cytoplasm)
   Genes: YALI0E31009g
   Note: Reaction curated by previous model reconstruction (iNL895, iYL619_PCP, etc.)

Genes: YALI0C23969g, YALI0D07370g, YALI0E09493g, YALI0B22066g, YALI0B05368g, YALI0D17072g, YALI0E31009g, YALI0F22517g, YALI0C23210g, YALI0F22781g, YALI0C13354g, YALI0F19448g, YALI0D18920g, YALI0C07414g, YALI0C19712g, YALI0F09229g, YALI0F21527g, YALI0E26741g, YALI0F03597g, YALI0B13420g, YALI0F30129g, YALI0B03630g, YALI0D03333g, YALI0F31735g, YALI0C10901g, YALI0F09339g, YALI0F31273g, YALI0F01496g, YALI0B22924g